A KEGG organism pathway
Organism: Pseudomonas sp. JY-Q (Prokaryotes > Bacteria > other Gammaproteobacteria > Pseudomonas)
Genes are placed on KEGG's reference pathway by orthology. The organism may not use every step.

[Genes]
  AA098_14115: DNA repair protein [K10979]
  ligD (AA098_14140): ATP-dependent DNA ligase [K01971; EC 6.5.1.1]

Name of this pathway: Non-homologous end-joining - Pseudomonas sp. JY-Q
KEGG pathway psjy03450
Class: Genetic Information Processing > Replication and repair
